Glutathione metabolism in Streptococcus sp. HSISS3
Subsystem of 1316412.3 (emmamglass/PATHGENN), a genome-scale metabolic model of Streptococcus sp. HSISS3. It holds 9 reactions and 8 genes.
The model file names no subsystems; reactions are grouped by the subsystem or pathway that their identifiers have in BiGG, VMH, KEGG or MetaCyc, so a group may be only a fragment of its pathway.
The model names genes by KEGG entries, such as hpaz:K756_11830. These are probably homologs, not this organism's own genes.

1. (5-Glutamyl)-peptide:amino-acid 5-glutamyltransferase (rxn11997_c), EC 2.3.2.2
   R-S-Glutathione + H2O <=> R-S-Cysteinylglycine + L-Glutamate  (cytosol)
   Genes: hpaz:K756_11830

2. Gamma-Glutamylcysteine Synthetase (rxn27893_c), EC 6.3.2.2
   ATP + L-Glutamate + L-Cysteine => gamma-Glutamylcysteine + ADP + Phosphate + H+  (cytosol)
   Genes: stc:str1413 or sgy:Sgly_0924

3. Glutathione Gamma-Glutamylaminopeptidase (rxn33431_c), EC 2.3.2.2, 3.4.19.13
   H2O + GSH <=> L-Glutamate + Cys-Gly  (cytosol)
   Genes: hpaz:K756_11830

4. Glutathione:L-Amino-Acid 5-Glutamyltransferase (rxn05952_c), EC 2.3.2.2
   L-Amino acid + GSH <=> (5-L-Glutamyl)-L-amino acid + Cys-Gly  (cytosol)
   Genes: hpaz:K756_11830

5. L-cysteinylglycine dipeptidase (rxn32991_c), EC 3.4.11.1, 3.4.11.2, 3.4.11.23
   H2O + Cys-Gly <=> Glycine + L-Cysteine  (cytosol)
   Genes: strs:SSAL8618_05425

6. Cytosol Aminopeptidase (rxn31689_c), EC 3.4.11.1, 3.4.11.2, 3.4.11.23
   H2O + R-S-Cysteinylglycine <=> R-S-Alanine + Glycine  (cytosol)
   Genes: strs:SSAL8618_05425

7. Isocitrate Dehydrogenase (Nadp+) (rxn33806_c), EC 1.1.1.42
   NADP + Isocitrate => NADPH + CO2 + 2-Oxoglutarate  (cytosol)
   Genes: seqi:A6J79_06885

8. GLUTATHIONE PEROXIDASE 6 (rxn33349_c), EC 1.11.1.9
   H2O2 + 2 GSH => 2 H2O + Oxidized glutathione  (cytosol)
   Genes: stj:SALIVA_1372

9. Glutathione Reductase (Nadph) (rxn32133_c), EC 1.6.4.2, 1.8.1.7
   NADPH + H+ + Oxidized glutathione <=> NADP + 2 GSH  (cytosol)
   Genes: seqi:A6J79_04910 or llm:llmg_2331